De Novo Triacylglycerol Biosynthesis TG(14:1(9Z)/22:0/18:2(9Z,12Z)) (SMP0154202)

Organism: Bos taurus
Category: Metabolite Pathway / Metabolic
Propagated by homology from SMP0020747

Description
A triglyceride (TG, triacylglycerol, TAG, or triacylglyceride) is an ester derived from glycerol and three fatty acids. Triglycerides are the main constituents of body fat in humans and other animals, as well as vegetable fat. They are also present in the blood to enable the bidirectional transference of adipose fat and blood glucose from the liver, and are a major component of human skin oils. (Wikipedia) De novo biosynthesis of triglycerides is also known as the phosphatidic acid pathway, and it is mainly associated with the liver and adipose tissue. All membrane-localized enzymes are coloured dark green in the image. First, dihydroxyacetone phosphate (or glycerone phosphate) from glycolysis is used by the cytosolic enzyme glycerol-3-phosphate dehydrogenase [NAD(+)] to synthesize sn-glycerol 3-phosphate. Second, the mitochondrial outer membrane enzyme glycerol-3-phosphate acyltransferase esterifies an acyl-group to the sn-1 position of sn-glycerol 3-phosphate to form 1-acyl-sn-glycerol 3-phosphate (lysophosphatidic acid or LPA). The next three steps are localized to the endoplasmic reticulum membrane. The enzyme 1-acyl-sn-glycerol-3-phosphate acyltransferase converts LPA into phosphatidic acid (1,2-diacyl-sn-glycerol 3-phosphate) by esterifying an acyl-group to the sn-2 position of the glycerol backbone. Next, magnesium-dependent phosphatidate phosphatase catalyzes the conversion of phosphatidic acid into diacylglycerol. Last, the enzyme diacylglycerol O-acyltransferase synthesizes triacylglycerol from diacylglycerol and a fatty acyl-CoA.

Reactions among these elements
1. Dihydroxyacetone phosphate + NADH => Glycerol 3-phosphate + NAD; catalysed by Glycerol-3-phosphate dehydrogenase [NAD(+)], cytoplasmic (GPD1)
2. Myristoleoyl-CoA + Glycerol 3-phosphate => Coenzyme A + LysoPA(14:1(9Z)/0:0); catalysed by Glycerol-3-phosphate acyltransferase (GNPAT)
3. LysoPA(14:1(9Z)/0:0) + Docosanoyl-CoA => Coenzyme A + PA(14:1(9Z)/22:0); catalysed by 1-Acyl-sn-glycerol-3-phosphate acyltransferase (AGPAT1)
4. PA(14:1(9Z)/22:0) + Water => DG(14:1(9Z)/22:0/0:0) + Phosphate; catalysed by Phosphatidate phosphatase
5. DG(14:1(9Z)/22:0/0:0) + Linoleoyl-CoA => TG(14:1(9Z)/22:0/18:2(9Z,12Z)) + Coenzyme A; catalysed by Diacylglycerol O-acyltransferase

Proteins
Glycerol-3-phosphate dehydrogenase [NAD(+)], cytoplasmic (GPD1, Q5EA88)

Metabolites
Coenzyme A; DG(14:1(9Z)/22:0/0:0); Dihydroxyacetone phosphate; Docosanoyl-CoA; Glycerol 3-phosphate; Hydrogen Ion; Linoleoyl-CoA; LysoPA(14:1(9Z)/0:0); Myristoleoyl-CoA; NAD; NADH; PA(14:1(9Z)/22:0); Phosphate; TG(14:1(9Z)/22:0/18:2(9Z,12Z)); Water

References
PMID 16305752, PMID 16276094, PMID 11860120, PMID 19393038, PMID 11827942, PMID 12077321